8-oxo-(d)GTP detoxification I in Phaeodactylum tricornutum
Subsystem of 16bestgem Phaeodactylum tricornutum, a genome-scale metabolic model of Phaeodactylum tricornutum. It holds 3 reactions and 4 genes.

- GTP + 2 hydroxyl radical => 8-oxo-GTP + H2O in the cytosol. RXN-11409, no gene assigned.
- dGTP + 2 hydroxyl radical => 8-oxo-dGTP + H2O in the cytosol. RXN-11410, no gene assigned.
- 8-oxo-dGTP + H2O => H+ + 8-oxo-dGMP + diphosphate in the cytosol. 8-oxo-dGTP diphosphohydrolase, encoded by (PHATRDRAFT_47078) or (PHATRDRAFT_32661) or (PHATRDRAFT_43368) or (PHATRDRAFT_49101).